Pathway: Naphthalene degradation - Klebsiella pneumoniae subsp. pneumoniae KPNIH24
KEGG pathway kph00626
Organism: Klebsiella pneumoniae subsp. pneumoniae KPNIH24 (Prokaryotes > Bacteria > Enterobacteria > Klebsiella)
Derived from the reference map by orthology, which does not show that the pathway is active here.
Class: Metabolism > Xenobiotics biodegradation and metabolism

Reactions:
  1-Hydroxymethylnaphthalene => 1-Naphthaldehyde. 1-Hydroxymethylnaphthalene + NAD+ <=> 1-Naphthaldehyde + NADH + H+ (R06917, EC 1.1.1.1). Catalysed by alcohol dehydrogenase: KPNIH24_00305; S-(hydroxymethyl)glutathione dehydrogenase / alcohol dehydrogenase: KPNIH24_13775; acetaldehyde dehydrogenase / alcohol dehydrogenase: KPNIH24_12525; alcohol dehydrogenase, propanol-preferring: adhP (KPNIH24_14290).
  (2-Naphthyl)methanol => 2-Naphthaldehyde. (2-Naphthyl)methanol + NAD+ <=> 2-Naphthaldehyde + NADH + H+ (R06927, EC 1.1.1.1). Catalysed by alcohol dehydrogenase: KPNIH24_00305; S-(hydroxymethyl)glutathione dehydrogenase / alcohol dehydrogenase: KPNIH24_13775; acetaldehyde dehydrogenase / alcohol dehydrogenase: KPNIH24_12525; alcohol dehydrogenase, propanol-preferring: adhP.
